One subsystem of AGORA2 Streptococcus agalactiae FSL S3 170, a genome-scale metabolic model of Streptococcus agalactiae FSL S3 170, version 2.01: 12 reactions and 16 genes.

reaction | equation | compartment | EC | gene rule | PMID
3,4-Dihydroxy-2-butanone-4-phosphate synthase | D-ribulose 5-phosphate(2-) → 3,4-dihydroxy-2-butanone 4-phosphate + Formate + H+ | cytosol | 4.1.99.12 | SAG0034_RS18360 and SAG0034_RS18360 | -
riboflavin synthase | 4-(1-D-Ribitylamino)-5-aminouracil + 3,4-dihydroxy-2-butanone 4-phosphate → 6,7-Dimethyl-8-(1-D-ribityl)lumazine + 2 H2O + phosphate | cytosol | 2.5.1.9 | WP_000152413.1 or SAG0034_RS18355 | -
riboflavin synthase | 2 6,7-Dimethyl-8-(1-D-ribityl)lumazine → 4-(1-D-Ribitylamino)-5-aminouracil + Riboflavin | cytosol | 2.5.1.9 | SAG0034_RS18365 | -
Riboflavin Kinase | ATP + Riboflavin → ADP + FMN + H+ | cytosol | 2.7.1.26 | (SAG0034_RS21000 or WP_001024513.1) and SAG0034_RS21000 | -
FMN Adenylyltransferase | ATP + FMN + H+ → FAD + Diphosphate | cytosol | 2.7.7.2 | SAG0034_RS21000 and (WP_001024513.1 or SAG0034_RS21000) | -
FMN reductase | FMN + H+ + NADH → Reduced FMN + NAD+ | cytosol | 1.5.1.29 | QOR44_RS05410 or QOR44_RS05405 | -
GTP cyclohydrolase II | GTP + 3 H2O → 2,5-Diamino-6-hydroxy-4-(5-phosphoribosylamino)-pyrimidine + Formate + 2 H+ + Diphosphate | cytosol | 3.5.4.25 | SAG0034_RS18360 | -
diaminohydroxyphosphoribosylaminopyrimidine deaminase | 2,5-Diamino-6-hydroxy-4-(5-phosphoribosylamino)-pyrimidine + H2O + H+ → 5-Amino-6-(5-phosphoribosylamino)uracil + Ammonium | cytosol | 3.5.4.26 | SAG0034_RS18370 and SAG0034_RS18370 | -
5-amino-6-(5-phosphoribosylamino)uracil reductase | 5-Amino-6-(5-phosphoribosylamino)uracil + H+ + NADPH → 5-Amino-6-(5-phosphoribitylamino)uracil + NADP+ | cytosol | 1.1.1.193 | SAG0034_RS18370 or SAG0034_RS18370 | -
pyrimidine phosphatase | 5-Amino-6-(5-phosphoribitylamino)uracil + H2O → 4-(1-D-Ribitylamino)-5-aminouracil + phosphate | cytosol | 3.1.3.- | - | -
GTP diphosphokinase | ATP + GTP → AMP + Guanosine 3-diphosphate 5-triphosphate + H+ | cytosol | 2.7.6.5 | SAG0034_RS17070 or (SAG0034_RS15110 or WP_000061344.1 or QOR44_RS09180 or SAG0034_RS18800 or WP_000449641.1) | -
5-Nucleotidase (dTMP) | H2O + NMN → phosphate + N-Ribosylnicotinamide | cytosol | 3.1.3.35, 3.1.3.5, 3.1.3.89 | SAG0034_RS18820 | -

Subsystem: Vitamin B2 metabolism